lane122s000600_bin.1.s (franciscozorrilla/soil_auxo): Purine and Pyrimidine Biosynthesis
Organism: an organism or community that the file does not name
25 reactions and 25 genes.
The model file names no subsystems; reactions are grouped by the subsystem or pathway that their identifiers have in BiGG, VMH, KEGG or MetaCyc, so a group may be only a fragment of its pathway.

1. Adenylosuccinate synthase, EC 6.3.4.4
   L-Aspartate + GTP + IMP => N6-(1,2-Dicarboxyethyl)-AMP + GDP + 2 H+ + Phosphate  (cytosol)
   Genes: NODE_2_length_619925_cov_5_787553_78

2. Adenylsuccinate lyase, EC 4.3.2.2
   N6-(1,2-Dicarboxyethyl)-AMP <=> AMP + Fumarate  (cytosol)
   Genes: NODE_10_length_214145_cov_5_728166_30

3. Adenylosuccinate lyase, EC 4.3.2.2
   (S)-2-[5-Amino-1-(5-phospho-D-ribosyl)imidazole-4-carboxamido]succinate <=> 5-Amino-1-(5-Phospho-D-ribosyl)imidazole-4-carboxamide + Fumarate  (cytosol)
   Genes: NODE_10_length_214145_cov_5_728166_30

4. Phosphoribosylaminoimidazolecarboxamide formyltransferase, EC 2.1.2.3
   10-Formyltetrahydrofolate + 5-Amino-1-(5-Phospho-D-ribosyl)imidazole-4-carboxamide <=> 5-Formamido-1-(5-phospho-D-ribosyl)imidazole-4-carboxamide + 5,6,7,8-Tetrahydrofolate  (cytosol)
   Genes: NODE_2_length_619925_cov_5_787553_167

5. IMP cyclohydrolase, EC 2.1.2.3, 3.5.4.10
   H2O + IMP <=> 5-Formamido-1-(5-phospho-D-ribosyl)imidazole-4-carboxamide  (cytosol)
   Genes: NODE_2_length_619925_cov_5_787553_167

6. Phosphoribosylglycinamide formyltransferase, EC 2.1.2.2
   10-Formyltetrahydrofolate + N1-(5-Phospho-D-ribosyl)glycinamide <=> N2-Formyl-N1-(5-phospho-D-ribosyl)glycinamide + H+ + 5,6,7,8-Tetrahydrofolate  (cytosol)
   Genes: NODE_3_length_419379_cov_5_791608_125

7. Phosphoribosylformylglycinamidine synthase, EC 6.3.5.3
   ATP + N2-Formyl-N1-(5-phospho-D-ribosyl)glycinamide + L-Glutamine + H2O => ADP + 2-(Formamido)-N1-(5-phospho-D-ribosyl)acetamidine + L-Glutamate + 2 H+ + Phosphate  (cytosol)
   Genes: NODE_11_length_116273_cov_5_672648_50

8. Phosphoribosylaminoimidazole synthase, EC 6.3.3.1
   ATP + 2-(Formamido)-N1-(5-phospho-D-ribosyl)acetamidine => ADP + 5-amino-1-(5-phospho-D-ribosyl)imidazole + H+ + Phosphate  (cytosol)
   Genes: NODE_3_length_419379_cov_5_791608_124

9. Phosphoribosylaminoimidazole carboxylase, EC 6.3.4.18
   5-amino-1-(5-phospho-D-ribosyl)imidazole + ATP + Bicarbonate => 5-phosphoribosyl-5-carboxyaminoimidazole + ADP + H+ + Phosphate  (cytosol)
   Genes: NODE_9_length_228780_cov_5_834996_8

10. Phosphoribosylaminoimidazole carboxylase (mutase rxn), EC 5.4.99.18
   5-amino-1-(5-phospho-D-ribosyl)imidazole-4-carboxylate <=> 5-phosphoribosyl-5-carboxyaminoimidazole  (cytosol)
   Genes: NODE_9_length_228780_cov_5_834996_7

11. Aspartate carbamoyltransferase, EC 2.1.3.2
   L-Aspartate + Carbamoyl phosphate => N-Carbamoyl-L-aspartate + H+ + Phosphate  (cytosol)
   Genes: NODE_2_length_619925_cov_5_787553_202

12. Dihydroorotase, EC 3.5.2.3
   (S)-Dihydroorotate + H2O <=> N-Carbamoyl-L-aspartate + H+  (cytosol)
   Genes: NODE_2_length_619925_cov_5_787553_320 or NODE_7_length_243165_cov_5_580210_18

13. CTP synthase (glutamine), EC 6.3.4.2
   ATP + L-Glutamine + H2O + UTP => ADP + CTP + L-Glutamate + 2 H+ + Phosphate  (cytosol)
   Genes: NODE_2_length_619925_cov_5_787553_335

14. Dihydoorotic acid dehydrogenase (quinone8)
   (S)-Dihydroorotate + Ubiquinone-8 => Orotate + Ubiquinol-8  (cytosol)
   Genes: NODE_1_length_662519_cov_5_597737_469

15. Orotate phosphoribosyltransferase, EC 2.4.2.10
   Orotidine 5'-phosphate + Diphosphate <=> Orotate + 5-Phospho-alpha-D-ribose 1-diphosphate  (cytosol)
   Genes: NODE_6_length_290762_cov_5_983243_145

16. Glutamine phosphoribosyldiphosphate amidotransferase, EC 2.4.2.14
   L-Glutamine + H2O + 5-Phospho-alpha-D-ribose 1-diphosphate => L-Glutamate + Diphosphate + 5-Phospho-beta-D-ribosylamine  (cytosol)
   Genes: NODE_3_length_419379_cov_5_791608_135

17. Phosphoribosylglycinamide synthase, EC 6.3.4.13
   ATP + Glycine + 5-Phospho-beta-D-ribosylamine <=> ADP + N1-(5-Phospho-D-ribosyl)glycinamide + H+ + Phosphate  (cytosol)
   Genes: NODE_11_length_116273_cov_5_672648_93

18. GAR transformylase-T, EC 2.1.2.-
   ATP + Formate + N1-(5-Phospho-D-ribosyl)glycinamide => ADP + N2-Formyl-N1-(5-phospho-D-ribosyl)glycinamide + H+ + Phosphate  (cytosol)
   Genes: NODE_9_length_228780_cov_5_834996_175

19. Dihydroorotic acid (menaquinone-8)
   (S)-Dihydroorotate + Menaquinone 8 => Menaquinol 8 + Orotate  (cytosol)
   Genes: NODE_1_length_662519_cov_5_597737_469

20. IMP dehydrogenase, EC 1.1.1.205
   H2O + IMP + NAD+ => H+ + NADH + Xanthosine 5'-phosphate  (cytosol)
   Genes: NODE_11_length_116273_cov_5_672648_56 or NODE_2_length_619925_cov_5_787553_294 or NODE_7_length_243165_cov_5_580210_9

21. GMP synthase, EC 6.3.5.2
   ATP + Ammonium + Xanthosine 5'-phosphate => AMP + GMP + 2 H+ + Diphosphate  (cytosol)
   Genes: NODE_4_length_334280_cov_5_907137_110 or NODE_8_length_229875_cov_5_684331_201

22. GMP synthase, EC 6.3.5.2
   ATP + L-Glutamine + H2O + Xanthosine 5'-phosphate => AMP + L-Glutamate + GMP + 2 H+ + Diphosphate  (cytosol)
   Genes: NODE_11_length_116273_cov_5_672648_55 or NODE_4_length_334280_cov_5_907137_110 or NODE_8_length_229875_cov_5_684331_201

23. Orotidine-5'-phosphate decarboxylase, EC 4.1.1.23
   H+ + Orotidine 5'-phosphate => CO2 + UMP  (cytosol)
   Genes: NODE_1_length_662519_cov_5_597737_346

24. Phosphoribosylaminoimidazolesuccinocarboxamide synthase, EC 6.3.2.6
   5-amino-1-(5-phospho-D-ribosyl)imidazole-4-carboxylate + L-Aspartate + ATP => (S)-2-[5-Amino-1-(5-phospho-D-ribosyl)imidazole-4-carboxamido]succinate + ADP + H+ + Phosphate  (cytosol)

25. YUMP synthetase
   Alpha-D-Ribose 5-phosphate + Uracil <=> H2O + Pseudouridine 5 phosphate  (cytosol)
   Genes: NODE_3_length_419379_cov_5_791608_141